Organism: Saccharomyces cerevisiae
Category: Metabolite Pathway / Metabolic

## Summary
The biosynthesis of cardiolipin (CL) begins in the endoplasmic reticulum. Glycerone phosphate interacts with an NADPH resulting in the release of NADP and glycerol 3-phosphate. Glycerol 3-phosphate reacts with glycerol-3-phosphate O-acyltransferase resulting in the release of 1-acyl-sn-glycerol 3-phosphate (lysophosphatidic acid or LysoPA). The resulting compound reacts with an acyl-CoA via lysophosphatidate acyltransferase, resulting in the release of a phosphatidic acid (PA or 1,2-diacyl-sn-glycerol 3-phosphate). Phosphatidic acid is transported to the mitochondrial outer membrane. Once in, it gets transported into the mitochondrial inner membrane. The phosphatidic acid reacts with cytidine triphosphate through a phosphatidate cytidyltransferase resulting in the release of a CDP-diacylglycerol (CDP-DG). The resulting compound reacts with a glycerol 3-phosphate through a CDP-diacylglycerol-glycerol-3-phosphate 3-phosphatidyltransferase resulting in the release of cytidine monophosphate and phosphatidylglycerophosphate (PGP). PGP reacts with phosphatidylglycerophosphatase GEP4 resulting in the release of phosphatidylglycerol (PG). PG reacts with a CDP-DG through a cardiolipin synthase resulting in the release of CL and cytidine monophosphate. Cardiolipin remodelling begins with the removal of an acyl chain to form 1-monolysocardiolipin (1-MLCL) via the lipase Cld1p. This is followed by the enzyme Taz1p transferring an acyl chain from a phospholipid (e.g. phosphatidylcholine) to reform cardiolipin.

## Steps
1. Hydrogen Ion + Glycerone phosphate + NADPH => NADP + Glycerol 3-phosphate
2. (2E)-Hexadecenoyl-CoA + Glycerol 3-phosphate => Coenzyme A + 1-palmitoylglycerol 3-phosphate; catalyst: Glycerol-3-phosphate O-acyltransferase (GPT2, SCT1)
3. Palmityl-CoA + 1-palmitoylglycerol 3-phosphate => Coenzyme A + PA(14:1(11Z)/14:1(11Z)); catalyst: oleoyl-CoA: lysophosphatidate acyltransferase (LOA1, ALE1, TGL4, SLC1, TGL5)
4. Transport: PA(14:1(11Z)/14:1(11Z)) [Mitochondrial Outer Membrane] => PA(14:1(11Z)/14:1(11Z)) [Inner Membrane]; transporter: Ups1/Mdm35p heterodimer (UPS1, MDM35)
5. Transport: PA(14:1(11Z)/14:1(11Z)) [Endoplasmic Reticulum] => PA(14:1(11Z)/14:1(11Z)) [Mitochondrial Outer Membrane]; transporter: ERMES COMPLEX (MMM1, MDM12, MDM10, MDM34)
6. Cytidine triphosphate + PA(14:1(11Z)/14:1(11Z)) + Hydrogen Ion => Pyrophosphate + CDP-DG(14:1(11Z)/14:1(11Z)); catalyst: Phosphatidate cytidylyltransferase (CDS1, TAM41); EC 2.7.7.41
7. CDP-DG(14:1(11Z)/14:1(11Z)) + Glycerol 3-phosphate => Cytidine monophosphate + PGP(16:0/16:0) + Hydrogen Ion; catalyst: CDP-diacylglycerol--glycerol-3-phosphate 3-phosphatidyltransferase (PGS1); EC 2.7.8.5
8. Water + PGP(16:0/16:0) => PG(16:0/16:0) + Phosphate; catalyst: Phosphatidylglycerophosphatase GEP4, mitochondrial (GEP4); EC 3.1.3.27
9. PG(16:0/16:0) + CDP-DG(18:0/20:1(13Z)) => Cytidine monophosphate + Hydrogen Ion + CL(14:1(11Z)/14:1(11Z)/18:0/20:1(13Z)); catalyst: Cardiolipin synthase (CMP-forming) (CRD1); EC 2.7.8.41
10. CL(14:1(11Z)/14:1(11Z)/18:0/20:1(13Z)) => CL(14:1(11Z)/14:1(11Z)/18:0/20:1(13Z)) (the change is not specified)
11. CL(14:1(11Z)/14:1(11Z)/18:0/20:1(13Z)) => 1-MLCL(0:0/16:0/16:0/16:0); catalyst: lipase Cldp1 (CENPK1137D_3078)
12. 1-MLCL(0:0/16:0/16:0/16:0) => 2-MLCL(16:0/16:0/16:0/0:0)
13. 2-MLCL(16:0/16:0/16:0/0:0) => 2-MLCL(16:0/16:0/16:0/0:0) (the change is not specified)
14. 2-MLCL(16:0/16:0/16:0/0:0) => CL(14:1(11Z)/14:1(11Z)/18:0/20:1(13Z)); catalyst: transacylase Taz1p (CENPK1137D_1833)

## Proteins
Glycerol-3-phosphate O-acyltransferase 2 (GPT2, P36148); Glycerol-3-phosphate O-acyltransferase 1 (SCT1, P32784); acyl-CoA:lyso-phospholipid acyltransferase (ALE1, Q08548); Probable 1-acyl-sn-glycerol-3-phosphate acyltransferase (SLC1, P33333); Lipase 4 (TGL4, P36165); Lysophosphatidic acid:oleoyl-CoA acyltransferase 1 (LOA1, Q06508); Lipase 5 (TGL5, Q12043); CDP-diacylglycerol--glycerol-3-phosphate 3-phosphatidyltransferase (PGS1, P25578); Phosphatidate cytidylyltransferase, mitochondrial (TAM41, P53230); Phosphatidylglycerophosphatase GEP4, mitochondrial (GEP4, P38812); Protein UPS1, mitochondrial (UPS1, Q05776); Mitochondrial distribution and morphology protein 34 (MDM34, P53083); Phosphatidate cytidylyltransferase (CDS1, P38221); Mitochondrial distribution and morphology protein 35 (MDM35, O60200); Maintenance of mitochondrial morphology protein 1 (MMM1, P41800); Mitochondrial distribution and morphology protein 10 (MDM10, P18409); Mitochondrial distribution and morphology protein 12 (MDM12, Q92328); Cardiolipin synthase (CMP-forming) (CRD1, Q07560); lipase Cldp1 (CENPK1137D_3078, N1P9W4); transacylase Taz1p (CENPK1137D_1833, N1NWI7)

## Metabolites
(2E)-Hexadecenoyl-CoA; 1-MLCL(0:0/16:0/16:0/16:0); 1-palmitoylglycerol 3-phosphate; 2-MLCL(16:0/16:0/16:0/0:0); CDP-DG(14:1(11Z)/14:1(11Z)); CDP-DG(18:0/20:1(13Z)); CL(14:1(11Z)/14:1(11Z)/18:0/20:1(13Z)); Coenzyme A; Cytidine monophosphate; Cytidine triphosphate; Glycerol 3-phosphate; Glycerone phosphate; Hydrogen Ion; NADP; NADPH; PA(14:1(11Z)/14:1(11Z)); PG(16:0/16:0); PGP(16:0/16:0); Palmityl-CoA; Phosphate; Pyrophosphate; Water

## References
PMID 8196651, PMID 7961476, PMID 15210723, PMID 7476212, PMID 8789261, PMID 9169874, PMID 11544256, PMID 8196765, PMID 24374639, PMID 7608137, PMID 1332308, PMID 8972579, PMID 8203164

Pathway: Cardiolipin Biosynthesis CL(14:1(11Z)/14:1(11Z)/18:0/20:1(13Z)) (SMP0008590, PW009448)